A KEGG organism pathway
Organism: Treponema pallidum subsp. pertenue Gauthier (Prokaryotes > Bacteria > Spirochaetota > Treponema)
Projected from a reference pathway through KEGG orthologs, so not all of it need apply to this organism.

[Reactions]
  L-Methionine => S-Adenosyl-L-methionine. Orthophosphate + Diphosphate + S-Adenosyl-L-methionine <=> ATP + L-Methionine + H2O (R00177, EC 2.5.1.6). Catalysed by S-adenosylmethionine synthetase: metK (TPEGAU_0794).
  5'-Methylthioadenosine => 5-Methylthio-D-ribose. 5'-Methylthioadenosine + H2O <=> Adenine + 5-Methylthio-D-ribose (R01401, EC 3.2.2.9). Catalysed by adenosylhomocysteine nucleosidase: TPEGAU_0170.
  S-Adenosyl-L-homocysteine => S-Ribosyl-L-homocysteine. S-Adenosyl-L-homocysteine + H2O <=> S-Ribosyl-L-homocysteine + Adenine (R00194, EC 3.2.2.9). Catalysed by adenosylhomocysteine nucleosidase: TPEGAU_0170.
  3-Sulfino-L-alanine => 3-Sulfinylpyruvate. 3-Sulfino-L-alanine + 2-Oxoglutarate <=> 3-Sulfinylpyruvate + L-Glutamate (R02619, EC 2.6.1.1). Catalysed by aspartate aminotransferase: TPEGAU_0223.
  L-Cysteine <=> Mercaptopyruvate. L-Cysteine + 2-Oxoglutarate <=> Mercaptopyruvate + Glutamate (R00896, EC 2.6.1.1). Catalysed by aspartate aminotransferase: TPEGAU_0223.
  L-Cysteate <=> 3-Sulfopyruvate. L-Cysteate + 2-Oxoglutarate <=> 3-Sulfopyruvate + L-Glutamate (R02433, EC 2.6.1.1). Catalysed by aspartate aminotransferase: TPEGAU_0223.

The pathway described above: Cysteine and methionine metabolism - Treponema pallidum subsp. pertenue Gauthier
KEGG pathway tpg00270
Class: Metabolism > Amino acid metabolism
